One carbon pool by folate in Corynebacterium falsenii DSM 44353
Subsystem of KBase model GCF_000525655.1, a genome-scale metabolic model of Corynebacterium falsenii DSM 44353. It holds 8 reactions and 5 genes.
The model file names no subsystems; reactions are grouped by the subsystem or pathway that their identifiers have in BiGG, VMH, KEGG or MetaCyc, so a group may be only a fragment of its pathway.

1. 5-methyltetrahydrofolate:NADP+ oxidoreductase (rxn00910_c0), EC 1.5.1.20
   NADP + 5-Methyltetrahydrofolate ⇌ NADPH + H+ + 5-10-Methylenetetrahydrofolate  (cytosol)
   Genes: BI88_RS04215

2. 5,10-methylenetetrahydrofolate:NADP+ oxidoreductase (rxn00907_c0), EC 1.5.1.5
   NADP + 5-10-Methylenetetrahydrofolate ⇌ NADPH + 5-10-Methenyltetrahydrofolate  (cytosol)
   Genes: BI88_RS09085

3. 5,10-Methenyltetrahydrofolate 5-hydrolase(decyclizing) (rxn01211_c0), EC 3.5.4.9
   H2O + 5-10-Methenyltetrahydrofolate ⇌ H+ + 10-Formyltetrahydrofolate  (cytosol)
   Genes: BI88_RS04940 or BI88_RS09085

4. Formate:tetrahydrofolate ligase (ADP-forming) (rxn00690_c0), EC 6.3.4.3
   ATP + Formate + Tetrahydrofolate ⇌ ADP + Phosphate + 10-Formyltetrahydrofolate  (cytosol)
   Genes: BI88_RS04940

5. 5-methyltetrahydrofolate:NAD+ oxidoreductase (rxn04954_c0), EC 1.5.1.20
   NAD + 5-Methyltetrahydrofolate ⇌ NADH + H+ + 5-10-Methylenetetrahydrofolate  (cytosol)
   Genes: BI88_RS04215

6. 5-Formyltetrahydrofolate cyclo-ligase (ADP-forming) (rxn01653_c0), EC 6.3.3.2
   ATP + 5-Formyltetrahydrofolate → ADP + Phosphate + 5-10-Methenyltetrahydrofolate  (cytosol)
   Genes: BI88_RS08380

7. 5,6,7,8-Tetrahydrofolate:NADP+ oxidoreductase (rxn00686_c0), EC 1.5.1.3
   NADP + Tetrahydrofolate ⇌ NADPH + H+ + Dihydrofolate  (cytosol)
   Genes: BI88_RS02595

8. Dihydrofolate:NADP+ oxidoreductase (rxn01602_c0), EC 1.5.1.3
   NADP + Dihydrofolate ⇌ NADPH + H+ + Folate  (cytosol)
   Genes: BI88_RS02595

Genes: BI88_RS04215, BI88_RS09085, BI88_RS04940, BI88_RS08380, BI88_RS02595